One subsystem of iRR1083 (opencobra/m_model_collection), a genome-scale metabolic model of Salmonella enterica subsp. enterica serovar Typhimurium str. LT2: 46 reactions and 43 genes.
The model file names no subsystems; reactions are grouped by the subsystem or pathway that their identifiers have in BiGG, VMH, KEGG or MetaCyc, so a group may be only a fragment of its pathway.

1. acyl acyl carrier protein synthetase n C140, EC 6.2.1.20
   acyl carrier protein + tetradecanoate C140 + ATP -> Diphosphate + Myristoyl ACP n C140ACP + AMP  (cytosol)
   Genes: aas

2. acyl acyl carrier protein synthetase n C160, EC 6.2.1.20
   acyl carrier protein + hexadecanoate n C160 + ATP -> Diphosphate + Palmitoyl ACP n C160ACP + AMP  (cytosol)
   Genes: aas

3. acyl acyl carrier protein synthetase n C161
   acyl carrier protein + ATP + hexadecenoate n C161 -> Diphosphate + Hexadecenoyl ACP n C161ACP + AMP  (cytosol)
   Genes: aas

4. acyl acyl carrier protein synthetase n C181
   acyl carrier protein + octadecenoate n C181 + ATP -> Diphosphate + Octadecenoyl ACP n C181ACP + AMP  (cytosol)
   Genes: aas

5. acyl acyl carrier protein synthetase n C180, EC 6.2.1.20
   octadecanoate n C180 + ATP + acyl carrier protein -> Diphosphate + Octadecanoyl ACP n C180ACP + AMP  (cytosol)
   Genes: aas

6. acyl acyl carrier protein synthetase n C120, EC 6.2.1.
   acyl carrier protein + ATP + dodecanoate C120 -> Diphosphate + Dodecanoyl ACP n C120ACP + AMP  (cytosol)
   Genes: aas

7. acyl acyl carrier protein synthetase n C184, EC 6.2.1.20
   acyl carrier protein + ATP + Octadecatetraenoic acid n C184 -> Diphosphate + Octadecatetraenoyl ACP n C184ACP + AMP  (cytosol)
   Genes: aas

8. CDP abequose synthase
   CDP 4 dehydro 3 6 dideoxy D glucose + H + Nicotinamide adenine dinucleotide reduced -> NAD+ + CDP abequose  (cytosol)
   Genes: rfbJ

9. Abequosyl transferase
   Undecaprenyl diphosphate galactose rhamnose mannose + CDP abequose -> H + CDP + Undecaprenyl diphosphate galactose rhamnose mannose abequose  (cytosol)
   Genes: rfbV

10. O antigen Acetyl Transferase
   Acetyl CoA + Undecaprenyl diphosphate galactose rhamnose mannose abequose -> Undecaprenyl diphosphate galactose rhamnose mannose abequose acetyl + CoA  (cytosol)
   Genes: oafA

11. ethanolamine ammonia lyase, EC 4.3.1.7
   Ethanolamine -> Acetaldehyde + Ammonium  (cytosol)
   Genes: eutC and eutB

12. glucosamine 1 phosphate N acetyltransferase, EC 2.3.1.157, 2.3.1.4
   Acetyl CoA + D Glucosamine 1 phosphate -> H + CoA + N Acetyl D glucosamine 1 phosphate  (cytosol)
   Genes: glmU

13. UDP N acetylglucosamine diphosphorylase, EC 2.7.7.23
   UTP + H + N Acetyl D glucosamine 1 phosphate -> Diphosphate + UDP N acetyl D glucosamine  (cytosol)
   Genes: glmU

14. UDP N acetylglucosamineundecaprenylphosphate N acetylglucosamine 1 phosphate transferase
   Undecaprenyl phosphate + UDP N acetyl D glucosamine -> Undecaprenyl diphospho N acetyl glucosamine + UMP  (cytosol)
   Genes: rfe

15. UDP N acetyl D mannosaminuronic acid transferase, EC 2.4.1.180
   Undecaprenyl diphospho N acetyl glucosamine + UDP N acetyl D mannosaminouronate -> UDP + Undecaprenyl diphospho N acetylglucosamine N acetylmannosaminuronate + H  (cytosol)
   Genes: wecG

16. dTDP N 4 acetamido 4 6 dideoxy D galactose transferase, EC 2.4.1.325
   Undecaprenyl diphospho N acetylglucosamine N acetylmannosaminuronate + dTDP 4 acetamido 4 6 dideoxy D galactose -> dTDP + H + Undecaprenyl diphospho N acetylglucosamine N acetylmannosaminuronate N acetamido 4 6 dideoxy D galactose  (cytosol)
   Genes: STM3927

17. ECA polymerization Ecoli
   Undecaprenyl diphospho N acetylglucosamine N acetylmannosaminuronate N acetamido 4 6 dideoxy D galactose -> Enterobacterial common antigen polysaccharide Ecoli + Undecaprenyl diphosphate + H  (cytosol)

18. undecaprenyl diphosphatase
   H2O + Undecaprenyl diphosphate -> Undecaprenyl phosphate + H + Phosphate  (cytosol)
   Genes: bacA

19. phospho N acetylmuramoyl pentapeptide transferase meso 2 6 diaminopimelate, EC 2.7.8.13
   Undecaprenyl phosphate + UDP N acetylmuramoyl L alanyl D glutamyl meso 2 6 diaminopimeloyl D alanyl D alanine -> UMP + Undecaprenyl diphospho N acetylmuramoyl L alanyl D glutamyl meso 2 6 diaminopimeloyl D alanyl D alanine  (cytosol)
   Genes: mraY

20. UDP N acetylglucosamine N acetylmuramyl pentapeptide pyrophosphoryl undecaprenol N acetylglucosamine transferase, EC 2.4.1.227
   UDP N acetyl D glucosamine + Undecaprenyl diphospho N acetylmuramoyl L alanyl D glutamyl meso 2 6 diaminopimeloyl D alanyl D alanine -> UDP + Undecaprenyl diphospho N acetylmuramoyl N acetylglucosamine L alanyl D glutamyl meso 2 6 diaminopimeloyl D alanyl D alanine + H  (cytosol)
   Genes: murG

21. undecaprenol phosphate galactosephosphotransferase
   Undecaprenyl phosphate + UDPgalactose -> Undecaprenyl diphosphate galactose + UMP  (cytosol)
   Genes: rfbP

22. rhamnosyl transferase
   Undecaprenyl diphosphate galactose + dTDP 6 deoxy L mannose -> Undecaprenyl diphosphate galactose rhamnose + dTDP + H  (cytosol)
   Genes: rfbN

23. mannosyl transferase
   Undecaprenyl diphosphate galactose rhamnose + GDP D mannose -> H + Undecaprenyl diphosphate galactose rhamnose mannose + GDP  (cytosol)
   Genes: rfbU

24. UDP N acetylglucosamine 2 epimerase, EC 5.1.3.14
   UDP N acetyl D glucosamine <-> UDP N acetyl D mannosamine  (cytosol)
   Genes: wecB

25. UDP N acetyl D mannosamine oxidoreductase, EC 1.1.1.336
   UDP N acetyl D mannosamine + H2O + 2 NAD+ -> 3 H + UDP N acetyl D mannosaminouronate + 2 Nicotinamide adenine dinucleotide reduced  (cytosol)
   Genes: wecC

26. UDP N acetylglucosamine 1 carboxyvinyltransferase, EC 2.5.1.7
   UDP N acetyl D glucosamine + Phosphoenolpyruvate -> Phosphate + UDP N acetyl 3 O 1 carboxyvinyl D glucosamine  (cytosol)
   Genes: murA

27. UDP N acetylenolpyruvoylglucosamine reductase, EC 1.3.1.98
   Nicotinamide adenine dinucleotide phosphate reduced + H + UDP N acetyl 3 O 1 carboxyvinyl D glucosamine -> UDP N acetylmuramate + NADP+  (cytosol)
   Genes: murB

28. UDP N acetylmuramoyl L alanine synthetase, EC 6.3.2.8
   L Alanine + ATP + UDP N acetylmuramate -> Phosphate + UDP N acetylmuramoyl L alanine + H + ADP  (cytosol)
   Genes: murC

29. UDP N acetylmuramoyl L alanyl D glutamate synthetase, EC 6.3.2.9
   D Glutamate + UDP N acetylmuramoyl L alanine + ATP -> UDP N acetylmuramoyl L alanyl D glutamate + Phosphate + H + ADP  (cytosol)
   Genes: murD

30. UDP N acetylmuramoyl L alanyl D glutamyl meso 2 6 diaminopimelate synthetase, EC 6.3.2.13
   UDP N acetylmuramoyl L alanyl D glutamate + meso 2 6 Diaminoheptanedioate + ATP -> UDP N acetylmuramoyl L alanyl D gamma glutamyl meso 2 6 diaminopimelate + H + ADP + Phosphate  (cytosol)
   Genes: murE

31. UDP N acetylmuramoyl L alanyl D glutamyl meso 2 6 diaminopimeloyl D alanyl D alanine synthetase, EC 6.3.2.10
   D Alanyl D alanine + UDP N acetylmuramoyl L alanyl D gamma glutamyl meso 2 6 diaminopimelate + ATP -> Phosphate + H + ADP + UDP N acetylmuramoyl L alanyl D glutamyl meso 2 6 diaminopimeloyl D alanyl D alanine  (cytosol)
   Genes: murF

32. glucose 1 phosphate thymidylyltransferase
   dTTP + H + D Glucose 1 phosphate -> Diphosphate + dTDPglucose  (cytosol)
   Genes: rffH or rfbA

33. dTDPglucose 4 6 dehydratase, EC 4.2.1.46
   dTDPglucose -> H2O + dTDP 4 dehydro 6 deoxy D glucose  (cytosol)
   Genes: rffG or rfbB

34. dTDP 4 amino 4 6 dideoxy D glucose transaminase, EC 2.6.1.59
   L Glutamate + dTDP 4 dehydro 6 deoxy D glucose -> 2 Oxoglutarate + dTDP 4 amino 4 6 dideoxy D glucose  (cytosol)
   Genes: wecE

35. dTDP 4 amino 4 6 dideoxy D glucose acetyltransferase, EC 2.3.1.210
   Acetyl CoA + dTDP 4 amino 4 6 dideoxy D glucose -> dTDP 4 acetamido 4 6 dideoxy D galactose + H + CoA  (cytosol)
   Genes: wecD

36. UTP glucose 1 phosphate uridylyltransferase irreversible, EC 2.7.7.64, 2.7.7.9
   UTP + H + D Glucose 1 phosphate -> Diphosphate + UDPglucose  (cytosol)
   Genes: galF and galU

37. GDP mannose mannosyl hydrolase
   H2O + GDP D mannose -> H + D Mannose + GDP  (cytosol)
   Genes: wcaH

38. glutamine fructose 6 phosphate transaminase, EC 2.6.1.16
   L Glutamine + D Fructose 6 phosphate -> L Glutamate + D Glucosamine 6 phosphate  (cytosol)
   Genes: glmS

39. phosphoglucosamine mutase, EC 5.4.2.10
   D Glucosamine 1 phosphate <-> D Glucosamine 6 phosphate  (cytosol)
   Genes: mrsA

40. glutamate racemase, EC 5.1.1.3
   D Glutamate <-> L Glutamate  (cytosol)
   Genes: murI

41. GDP 4 oxo L fucose reductase, EC 1.1.1.271
   Nicotinamide adenine dinucleotide phosphate reduced + H + GDP 4 oxo L fucose -> GDP L fucose + NADP+  (cytosol)
   Genes: wcaG

42. 5 keto 4 deoxyuronate isomerase
   4 Deoxy L threo 5 hexosulose uronate -> 2 5 Diketo 3 deoxy D gluconate  (cytosol)
   Genes: kduI

43. mannose 1 phosphate guanylyltransferase GDP, EC 2.7.7.22
   H + D Mannose 1 phosphate + GDP -> Phosphate + GDP D mannose  (cytosol)
   Genes: rfbM or manC

44. myo inositol 1 phosphatase, EC 3.1.3.25
   H2O + 1D myo Inositol 1 phosphate -> Phosphate + myo Inositol  (cytosol)
   Genes: suhB

45. dTDP 4 dehydrorhamnose reductase, EC 1.1.1.133
   dTDP 6 deoxy L mannose + NADP+ <-> Nicotinamide adenine dinucleotide phosphate reduced + H + dTDP 4 dehydro 6 deoxy L mannose  (cytosol)
   Genes: rfbD

46. UDPgalactopyranose mutase, EC 5.4.99.9
   UDPgalactose -> UDP D galacto 1 4 furanose  (cytosol)
   Genes: STM0719

Genes: aas, STM3927, rfe, wecG, rfbJ, eutC, eutB, glmU, rffH, rfbA, galF, galU, wcaH, glmS, murI, wcaG, kduI, rfbM, manC, suhB, oafA, mraY, mrsA, wecD, wecE, rfbD, rffG, rfbB, murE, wecC, wecB, murA, murG, murD, murC, murB, rfbV, bacA, rfbP, rfbU, rfbN, STM0719, murF

Subsystem: Cell Envelope Biosynthesis